genome-scale metabolic model for Pseudomonas aeruginosa PAO1 (medeirosfilho1/Integration-paeruginosa): Glycerophospholipid metabolism (part 5 of 8)
Organism: Pseudomonas aeruginosa PAO1
550 reactions and 42 genes.

274. Lysophospholipase L2 (2-acylglycerophosphoglycerol, n-C16:1) (rxn08849), EC 3.1.1.5
   H2O + 2-Acyl-sn-glycero-3-phosphoglycerol hexadec-9-enoyl => H+ + Glycerophosphoglycerol + hexadecenoate  (cytosol)
   Genes: (PA0308) or (PA3301)
   Note: PROTEIN_ASSOCIATION: PA0308 or PA3301
PROTEIN_CLASS: 3.1.1.5
SOURCE: Opt208964
DGR: -336.2
DGR_ERROR: 0.96
KEGG: null
METACYC: null
BIGG: LPLIPAL2G161
IMO1056: null
KEGG_PATHWAY: null
METACYC_PATHWAY: null
MODELSEED_PATHWAY: null
REFERENCES: null

275. Lysophospholipase L2 (2-acylglycerophosphoglycerol, n-C18:0) (rxn08850), EC 3.1.1.5
   H2O + 2-Acyl-sn-glycero-3-phosphoglycerol octadecanoyl => H+ + ocdca + Glycerophosphoglycerol  (cytosol)
   Genes: (PA0308) or (PA3301)
   Note: PROTEIN_ASSOCIATION: PA0308 or PA3301
PROTEIN_CLASS: 3.1.1.5
SOURCE: Opt208964
DGR: -397.03
DGR_ERROR: 1.97
KEGG: null
METACYC: null
BIGG: LPLIPAL2G180
IMO1056: null
KEGG_PATHWAY: null
METACYC_PATHWAY: null
MODELSEED_PATHWAY: null
REFERENCES: null

276. Lysophospholipase L2 (2-acylglycerophosphoglycerol, n-C18:1) (rxn08851), EC 3.1.1.5
   H2O + 2-Acyl-sn-glycero-3-phosphoglycerol octadec-11-enoyl => H+ + Glycerophosphoglycerol + octadecenoate  (cytosol)
   Genes: (PA0308) or (PA3301)
   Note: PROTEIN_ASSOCIATION: PA0308 or PA3301
PROTEIN_CLASS: 3.1.1.5
SOURCE: Opt208964
DGR: -336.2
DGR_ERROR: 0.96
KEGG: null
METACYC: null
BIGG: LPLIPAL2G181
IMO1056: null
KEGG_PATHWAY: null
METACYC_PATHWAY: null
MODELSEED_PATHWAY: null
REFERENCES: null

277. Phosphatidylglycerol phosphate phosphatase (iso-C17:0) (rxn10265), EC 3.1.3.27
   H2O + Diisoheptadecanoylphosphatidylglycerophosphate => Phosphate + H+ + Diisoheptadecanoylphosphatidylglycerol  (cytosol)
   Genes: pgpA [PA4050]
   Note: PROTEIN_ASSOCIATION: PgpA
PROTEIN_CLASS: 3.1.3.27
SOURCE: Opt208964
DGR: -2.317
DGR_ERROR: 0.735634
KEGG: null
METACYC: null
BIGG: null
IMO1056: null
KEGG_PATHWAY: null
METACYC_PATHWAY: null
MODELSEED_PATHWAY: null
REFERENCES: null

278. Lysophospholipase L2 (acyltransferase, 2-acyl-glycerophosphocholine, iso-C17:0) (rxn99479)
   Diisoheptadecanoylphosphatidylglycerol + 2-Acyl-sn-glycero-3-phosphocholine 15-Methylhexadecanoyl => Glycerophosphocholine + Acyl phosphatidylglycerol 15-Methylhexadecanoyl  (cytosol)
   Genes: (PA2557 and PA3267) or (PA3267 and PA3860)
   Note: PROTEIN_ASSOCIATION: PA3267 and (PA3860 or PA2557)
PROTEIN_CLASS: 6.2.1.20
SOURCE: Curation
DGR: null
DGR_ERROR: null
KEGG: null
METACYC: null
BIGG: null
IMO1056: null
KEGG_PATHWAY: null
METACYC_PATHWAY: null
MODELSEED_PATHWAY: null
REFERENCES: null

279. Lysophospholipase L2 (acyltransferase, 2-acyl-glycerophosphoethanolamine, iso-C17:0) (rxn99480)
   Diisoheptadecanoylphosphatidylglycerol + 2-15-Methylhexadecanoyl-sn-glycero-3-phosphoethanolamine => Glycerophosphoethanolamine + Acyl phosphatidylglycerol 15-Methylhexadecanoyl  (cytosol)
   Genes: (PA2557 and PA3267) or (PA3267 and PA3860)
   Note: PROTEIN_ASSOCIATION: PA3267 and (PA3860 or PA2557)
PROTEIN_CLASS: 6.2.1.20
SOURCE: Curation
DGR: null
DGR_ERROR: null
KEGG: null
METACYC: null
BIGG: null
IMO1056: null
KEGG_PATHWAY: null
METACYC_PATHWAY: null
MODELSEED_PATHWAY: null
REFERENCES: null

280. Lysophospholipase L2 (acyltransferase, 2-acyl-glycerophosphoglycerol, iso-C17:0) (rxn99481)
   Diisoheptadecanoylphosphatidylglycerol + 2-Acyl-sn-glycero-3-phosphoglycerol 15-Methylhexadecanoyl => Glycerophosphoglycerol + Acyl phosphatidylglycerol 15-Methylhexadecanoyl  (cytosol)
   Genes: (PA2557 and PA3267) or (PA3267 and PA3860)
   Note: PROTEIN_ASSOCIATION: PA3267 and (PA3860 or PA2557)
PROTEIN_CLASS: 6.2.1.20
SOURCE: Curation
DGR: null
DGR_ERROR: null
KEGG: null
METACYC: null
BIGG: null
IMO1056: null
KEGG_PATHWAY: null
METACYC_PATHWAY: null
MODELSEED_PATHWAY: null
REFERENCES: null

281. Phospholipase A1 (phosphatidylethanolamine) (periplasm) (rxn99038)
   H2O + phosphatidylethanolamine dioctadecanoyl => H+ + ocdca + 2-Acyl-sn-glycero-3-phosphoethanolamine (n-C18:0)  (periplasm)
   Genes: (PA1615) or (PA2155) or (PA2949) or (PA4339)
   Note: PROTEIN_ASSOCIATION: PA1615 or PA2155 or PA2949 or PA4339
PROTEIN_CLASS: null
SOURCE: Curation
DGR: null
DGR_ERROR: null
KEGG: null
METACYC: null
BIGG: null
IMO1056: null
KEGG_PATHWAY: null
METACYC_PATHWAY: null
MODELSEED_PATHWAY: null
REFERENCES: null

282. Phospholipase A2 (phosphatidylethanolamine) (periplasm) (rxn99039)
   H2O + phosphatidylethanolamine dioctadecanoyl => H+ + ocdca + L-2-Lysophosphatidylethanolamine  (periplasm)
   Genes: (PA1615) or (PA2155) or (PA2949) or (PA4339)
   Note: PROTEIN_ASSOCIATION: PA1615 or PA2155 or PA2949 or PA4339
PROTEIN_CLASS: null
SOURCE: Curation
DGR: null
DGR_ERROR: null
KEGG: null
METACYC: null
BIGG: null
IMO1056: null
KEGG_PATHWAY: null
METACYC_PATHWAY: null
MODELSEED_PATHWAY: null
REFERENCES: null

283. Lysophospholipase L1 (2-acylglycerophosphoethanolamine, n-C180) (periplasm) (rxn99030)
   H2O + L-2-Lysophosphatidylethanolamine => H+ + Glycerophosphoethanolamine + ocdca  (periplasm)
   Genes: tesA [PA2856]
   Note: PROTEIN_ASSOCIATION: TesA
PROTEIN_CLASS: 3.1.1.5
SOURCE: Curation
DGR: null
DGR_ERROR: null
KEGG: null
METACYC: null
BIGG: null
IMO1056: null
KEGG_PATHWAY: null
METACYC_PATHWAY: null
MODELSEED_PATHWAY: null
REFERENCES: null

284. Sn-Glycero-3-phosphoethanolamine glycerophosphohydrolase (periplasm) (rxn99012)
   H2O + Glycerophosphoethanolamine => Glycerol-3-phosphate + Aminoethanol  (periplasm)
   Genes: (glpQ [PA0347]) or (PA2352)
   Note: PROTEIN_ASSOCIATION: GlpQ or PA2352
PROTEIN_CLASS: 3.1.4.46
SOURCE: Curation
DGR: null
DGR_ERROR: null
KEGG: R01030
METACYC: null
BIGG: null
IMO1056: null
KEGG_PATHWAY: null
METACYC_PATHWAY: null
MODELSEED_PATHWAY: null
REFERENCES: null

285. Cardiolipin hydrolase (periplasm, n-C18:0) (periplasm) (rxn99047)
   H2O + cardiolipin tetraoctadecanoyl => H+ + 1,2-dioctadecanoyl-sn-glycerol 3-phosphate + Phosphatidylglycerol dioctadecanoyl  (periplasm)
   Genes: PA3727
   Note: PROTEIN_ASSOCIATION: PA3727
PROTEIN_CLASS: 3.1.3.4
SOURCE: Curation
DGR: null
DGR_ERROR: null
KEGG: null
METACYC: null
BIGG: null
IMO1056: null
KEGG_PATHWAY: null
METACYC_PATHWAY: null
MODELSEED_PATHWAY: null
REFERENCES: null

286. Phospholipase A1 (1,2-dioctadecanoyl-sn-glycerol 3-phosphate) (periplasm) (rxn99036)
   H2O + 1,2-dioctadecanoyl-sn-glycerol 3-phosphate => H+ + ocdca + 2-octadecanoyl-sn-glycerol 3-phosphate  (periplasm)
   Genes: (PA1615) or (PA2155) or (PA2949) or (PA4339)
   Note: PROTEIN_ASSOCIATION: PA1615 or PA2155 or PA2949 or PA4339
PROTEIN_CLASS: null
SOURCE: Curation
DGR: null
DGR_ERROR: null
KEGG: null
METACYC: null
BIGG: null
IMO1056: null
KEGG_PATHWAY: null
METACYC_PATHWAY: null
MODELSEED_PATHWAY: null
REFERENCES: null

287. Phospholipase A2 (1,2-dioctadecanoyl-sn-glycerol 3-phosphate) (periplasm) (rxn99037)
   H2O + 1,2-dioctadecanoyl-sn-glycerol 3-phosphate => H+ + ocdca + 1-octadecanoyl-sn-glycerol 3-phosphate  (periplasm)
   Genes: (PA1615) or (PA2155) or (PA2949) or (PA4339)
   Note: PROTEIN_ASSOCIATION: PA1615 or PA2155 or PA2949 or PA4339
PROTEIN_CLASS: null
SOURCE: Curation
DGR: null
DGR_ERROR: null
KEGG: null
METACYC: null
BIGG: null
IMO1056: null
KEGG_PATHWAY: null
METACYC_PATHWAY: null
MODELSEED_PATHWAY: null
REFERENCES: null

288. Lysophospholipase L1 (2-acylglycerophosphotidate, n-C180) (periplasm) (rxn99029)
   H2O + 1-octadecanoyl-sn-glycerol 3-phosphate => H+ + Glycerol-3-phosphate + ocdca  (periplasm)
   Genes: tesA [PA2856]
   Note: PROTEIN_ASSOCIATION: TesA
PROTEIN_CLASS: 3.1.1.5
SOURCE: Curation
DGR: null
DGR_ERROR: null
KEGG: null
METACYC: null
BIGG: null
IMO1056: null
KEGG_PATHWAY: null
METACYC_PATHWAY: null
MODELSEED_PATHWAY: null
REFERENCES: null

289. Phosphatidate phosphatase (n-C18:0) (periplasm) (rxn99046)
   H2O + 1,2-dioctadecanoyl-sn-glycerol 3-phosphate => Phosphate + H+ + 1,2-Diacyl-sn-glycerol dioctadecanoyl  (periplasm)
   Genes: PA0190
   Note: PROTEIN_ASSOCIATION: PA0190
PROTEIN_CLASS: 3.1.3.4
SOURCE: Curation
DGR: null
DGR_ERROR: null
KEGG: null
METACYC: null
BIGG: null
IMO1056: null
KEGG_PATHWAY: null
METACYC_PATHWAY: null
MODELSEED_PATHWAY: null
REFERENCES: null

290. stearoyl-cardiolipin synthase (rxn10336)
   Glycerol + cardiolipin tetraoctadecanoyl <=> 2 Phosphatidylglycerol dioctadecanoyl  (periplasm)
   Genes: (PA2155) or (PA5310) or (cls [PA5394])
   Note: PROTEIN_ASSOCIATION: PA2155 or PA5310 or Cls
PROTEIN_CLASS: 2.7.8.-
SOURCE: Opt208964
DGR: 0
DGR_ERROR: 2
KEGG: null
METACYC: null
BIGG: null
IMO1056: null
KEGG_PATHWAY: null
METACYC_PATHWAY: null
MODELSEED_PATHWAY: null
REFERENCES: null

291. Phospholipase A1 (phosphatidylglycerol) (periplasm) (rxn99040)
   H2O + Phosphatidylglycerol dioctadecanoyl => H+ + ocdca + 2-Acyl-sn-glycero-3-phosphoglycerol octadecanoyl  (periplasm)
   Genes: (PA1615) or (PA2155) or (PA2949) or (PA4339)
   Note: PROTEIN_ASSOCIATION: PA1615 or PA2155 or PA2949 or PA4339
PROTEIN_CLASS: null
SOURCE: Curation
DGR: null
DGR_ERROR: null
KEGG: null
METACYC: null
BIGG: null
IMO1056: null
KEGG_PATHWAY: null
METACYC_PATHWAY: null
MODELSEED_PATHWAY: null
REFERENCES: null

292. Phospholipase A2 (phosphatidylglycerol) (periplasm) (rxn99041)
   H2O + Phosphatidylglycerol dioctadecanoyl => H+ + ocdca + 1-Acyl-sn-glycero-3-phosphoglycerol octadecanoyl  (periplasm)
   Genes: (PA1615) or (PA2155) or (PA2949) or (PA4339)
   Note: PROTEIN_ASSOCIATION: PA1615 or PA2155 or PA2949 or PA4339
PROTEIN_CLASS: null
SOURCE: Curation
DGR: null
DGR_ERROR: null
KEGG: null
METACYC: null
BIGG: null
IMO1056: null
KEGG_PATHWAY: null
METACYC_PATHWAY: null
MODELSEED_PATHWAY: null
REFERENCES: null

293. Lysophospholipase L1 (2-acylglycerophosphoglycerol, n-C180) (periplasm) (rxn99031)
   H2O + 1-Acyl-sn-glycero-3-phosphoglycerol octadecanoyl => H+ + ocdca + Glycerophosphoglycerol  (periplasm)
   Genes: tesA [PA2856]
   Note: PROTEIN_ASSOCIATION: TesA
PROTEIN_CLASS: 3.1.1.5
SOURCE: Curation
DGR: null
DGR_ERROR: null
KEGG: null
METACYC: null
BIGG: null
IMO1056: null
KEGG_PATHWAY: null
METACYC_PATHWAY: null
MODELSEED_PATHWAY: null
REFERENCES: null

294. Glycerophosphoglycerol glycerophosphohydrolase (periplasm) (rxn99013)
   H2O + Glycerophosphoglycerol => Glycerol-3-phosphate + Glycerol  (periplasm)
   Genes: (glpQ [PA0347]) or (PA2352)
   Note: PROTEIN_ASSOCIATION: GlpQ or PA2352
PROTEIN_CLASS: 3.1.4.46
SOURCE: Curation
DGR: null
DGR_ERROR: null
KEGG: R01030
METACYC: null
BIGG: null
IMO1056: null
KEGG_PATHWAY: null
METACYC_PATHWAY: null
MODELSEED_PATHWAY: null
REFERENCES: null

295. cardiolipin synthase (periplasmic, n-C12:0) (rxn08226)
   Glycerol + cardiolipin tetradodecanoyl <=> 2 Phosphatidylglycerol didodecanoyl  (periplasm)
   Genes: (PA2155) or (PA5310) or (cls [PA5394])
   Note: PROTEIN_ASSOCIATION: PA2155 or PA5310 or Cls
PROTEIN_CLASS: 2.7.8.-
SOURCE: Curation
DGR: -116.18
DGR_ERROR: 0.44
KEGG: null
METACYC: null
BIGG: CLPNS120pp
IMO1056: null
KEGG_PATHWAY: null
METACYC_PATHWAY: null
MODELSEED_PATHWAY: null
REFERENCES: null

296. Phospholipase A1 (phosphatidylglycerol) (periplasm) (rxn99070)
   H2O + Phosphatidylglycerol didodecanoyl => H+ + ddca + 2-Acyl-sn-glycero-3-phosphoglycerol dodecanoyl  (periplasm)
   Genes: (PA1615) or (PA2155) or (PA2949) or (PA4339)
   Note: PROTEIN_ASSOCIATION: PA1615 or PA2155 or PA2949 or PA4339
PROTEIN_CLASS: null
SOURCE: Curation
DGR: null
DGR_ERROR: null
KEGG: null
METACYC: null
BIGG: null
IMO1056: null
KEGG_PATHWAY: null
METACYC_PATHWAY: null
MODELSEED_PATHWAY: null
REFERENCES: null

297. Phospholipase A2 (phosphatidylglycerol) (periplasm) (rxn99071)
   H2O + Phosphatidylglycerol didodecanoyl => H+ + ddca + 1-Acyl-sn-glycero-3-phosphoglycerol dodecanoyl  (periplasm)
   Genes: (PA1615) or (PA2155) or (PA2949) or (PA4339)
   Note: PROTEIN_ASSOCIATION: PA1615 or PA2155 or PA2949 or PA4339
PROTEIN_CLASS: null
SOURCE: Curation
DGR: null
DGR_ERROR: null
KEGG: null
METACYC: null
BIGG: null
IMO1056: null
KEGG_PATHWAY: null
METACYC_PATHWAY: null
MODELSEED_PATHWAY: null
REFERENCES: null

298. Lysophospholipase L1 (2-acylglycerophosphoglycerol, n-C120) (periplasm) (rxn99061)
   H2O + 1-Acyl-sn-glycero-3-phosphoglycerol dodecanoyl => H+ + ddca + Glycerophosphoglycerol  (periplasm)
   Genes: tesA [PA2856]
   Note: PROTEIN_ASSOCIATION: TesA
PROTEIN_CLASS: 3.1.1.5
SOURCE: Curation
DGR: null
DGR_ERROR: null
KEGG: null
METACYC: null
BIGG: null
IMO1056: null
KEGG_PATHWAY: null
METACYC_PATHWAY: null
MODELSEED_PATHWAY: null
REFERENCES: null

299. cardiolipin synthase (periplasmic, n-C14:1) (rxn08228)
   Glycerol + cardiolipin tetratetradec-7-enoyl <=> 2 Phosphatidylglycerol ditetradec-7-enoyl  (periplasm)
   Genes: (PA2155) or (PA5310) or (cls [PA5394])
   Note: PROTEIN_ASSOCIATION: PA2155 or PA5310 or Cls
PROTEIN_CLASS: 2.7.8.-
SOURCE: Curation
DGR: -116.18
DGR_ERROR: 0.44
KEGG: null
METACYC: null
BIGG: CLPNS141pp
IMO1056: null
KEGG_PATHWAY: null
METACYC_PATHWAY: null
MODELSEED_PATHWAY: null
REFERENCES: null

300. Phospholipase A1 (phosphatidylglycerol) (periplasm) (rxn99160)
   H2O + Phosphatidylglycerol ditetradec-7-enoyl => H+ + tetradecenoate + 2-Acyl-sn-glycero-3-phosphoglycerol tetradec-7-enoyl  (periplasm)
   Genes: (PA1615) or (PA2155) or (PA2949) or (PA4339)
   Note: PROTEIN_ASSOCIATION: PA1615 or PA2155 or PA2949 or PA4339
PROTEIN_CLASS: null
SOURCE: Curation
DGR: null
DGR_ERROR: null
KEGG: null
METACYC: null
BIGG: null
IMO1056: null
KEGG_PATHWAY: null
METACYC_PATHWAY: null
MODELSEED_PATHWAY: null
REFERENCES: null

301. Phospholipase A2 (phosphatidylglycerol) (periplasm) (rxn99161)
   H2O + Phosphatidylglycerol ditetradec-7-enoyl => H+ + tetradecenoate + 1-Acyl-sn-glycero-3-phosphoglycerol tetradec-7-enoyl  (periplasm)
   Genes: (PA1615) or (PA2155) or (PA2949) or (PA4339)
   Note: PROTEIN_ASSOCIATION: PA1615 or PA2155 or PA2949 or PA4339
PROTEIN_CLASS: null
SOURCE: Curation
DGR: null
DGR_ERROR: null
KEGG: null
METACYC: null
BIGG: null
IMO1056: null
KEGG_PATHWAY: null
METACYC_PATHWAY: null
MODELSEED_PATHWAY: null
REFERENCES: null

302. Lysophospholipase L1 (2-acylglycerophosphoglycerol, n-C141) (periplasm) (rxn99151)
   H2O + 1-Acyl-sn-glycero-3-phosphoglycerol tetradec-7-enoyl => H+ + Glycerophosphoglycerol + tetradecenoate  (periplasm)
   Genes: tesA [PA2856]
   Note: PROTEIN_ASSOCIATION: TesA
PROTEIN_CLASS: 3.1.1.5
SOURCE: Curation
DGR: null
DGR_ERROR: null
KEGG: null
METACYC: null
BIGG: null
IMO1056: null
KEGG_PATHWAY: null
METACYC_PATHWAY: null
MODELSEED_PATHWAY: null
REFERENCES: null

303. cardiolipin synthase (periplasmic, n-C16:1) (rxn08230)
   Glycerol + cardiolipin tetrahexadec-9-enoyl <=> 2 Phosphatidylglycerol dihexadec-9-enoyl  (periplasm)
   Genes: (PA2155) or (PA5310) or (cls [PA5394])
   Note: PROTEIN_ASSOCIATION: PA2155 or PA5310 or Cls
PROTEIN_CLASS: 2.7.8.-
SOURCE: Curation
DGR: -116.18
DGR_ERROR: 0.44
KEGG: null
METACYC: null
BIGG: CLPNS161pp
IMO1056: null
KEGG_PATHWAY: null
METACYC_PATHWAY: null
MODELSEED_PATHWAY: null
REFERENCES: null

304. Phospholipase A1 (phosphatidylglycerol) (periplasm) (rxn99190)
   H2O + Phosphatidylglycerol dihexadec-9-enoyl => H+ + hexadecenoate + 2-Acyl-sn-glycero-3-phosphoglycerol hexadec-9-enoyl  (periplasm)
   Genes: (PA1615) or (PA2155) or (PA2949) or (PA4339)
   Note: PROTEIN_ASSOCIATION: PA1615 or PA2155 or PA2949 or PA4339
PROTEIN_CLASS: null
SOURCE: Curation
DGR: null
DGR_ERROR: null
KEGG: null
METACYC: null
BIGG: null
IMO1056: null
KEGG_PATHWAY: null
METACYC_PATHWAY: null
MODELSEED_PATHWAY: null
REFERENCES: null

305. Phospholipase A2 (phosphatidylglycerol) (periplasm) (rxn99191)
   H2O + Phosphatidylglycerol dihexadec-9-enoyl => H+ + hexadecenoate + 1-Acyl-sn-glycero-3-phosphoglycerol hexadec-9-enoyl  (periplasm)
   Genes: (PA1615) or (PA2155) or (PA2949) or (PA4339)
   Note: PROTEIN_ASSOCIATION: PA1615 or PA2155 or PA2949 or PA4339
PROTEIN_CLASS: null
SOURCE: Curation
DGR: null
DGR_ERROR: null
KEGG: null
METACYC: null
BIGG: null
IMO1056: null
KEGG_PATHWAY: null
METACYC_PATHWAY: null
MODELSEED_PATHWAY: null
REFERENCES: null

306. Lysophospholipase L1 (2-acylglycerophosphoglycerol, n-C161) (periplasm) (rxn99181)
   H2O + 1-Acyl-sn-glycero-3-phosphoglycerol hexadec-9-enoyl => H+ + Glycerophosphoglycerol + hexadecenoate  (periplasm)
   Genes: tesA [PA2856]
   Note: PROTEIN_ASSOCIATION: TesA
PROTEIN_CLASS: 3.1.1.5
SOURCE: Curation
DGR: null
DGR_ERROR: null
KEGG: null
METACYC: null
BIGG: null
IMO1056: null
KEGG_PATHWAY: null
METACYC_PATHWAY: null
MODELSEED_PATHWAY: null
REFERENCES: null

307. cardiolipin synthase (periplasmic, n-C18:1) (rxn08232)
   Glycerol + cardiolipin tetraoctadec-11-enoyl <=> 2 Phosphatidylglycerol dioctadec-11-enoyl  (periplasm)
   Genes: (PA2155) or (PA5310) or (cls [PA5394])
   Note: PROTEIN_ASSOCIATION: PA2155 or PA5310 or Cls
PROTEIN_CLASS: 2.7.8.-
SOURCE: Curation
DGR: -116.18
DGR_ERROR: 0.44
KEGG: null
METACYC: null
BIGG: CLPNS181pp
IMO1056: null
KEGG_PATHWAY: null
METACYC_PATHWAY: null
MODELSEED_PATHWAY: null
REFERENCES: null

308. Phospholipase A1 (phosphatidylglycerol) (periplasm) (rxn99220)
   H2O + Phosphatidylglycerol dioctadec-11-enoyl => H+ + octadecenoate + 2-Acyl-sn-glycero-3-phosphoglycerol octadec-11-enoyl  (periplasm)
   Genes: (PA1615) or (PA2155) or (PA2949) or (PA4339)
   Note: PROTEIN_ASSOCIATION: PA1615 or PA2155 or PA2949 or PA4339
PROTEIN_CLASS: null
SOURCE: Curation
DGR: null
DGR_ERROR: null
KEGG: null
METACYC: null
BIGG: null
IMO1056: null
KEGG_PATHWAY: null
METACYC_PATHWAY: null
MODELSEED_PATHWAY: null
REFERENCES: null

309. Phospholipase A2 (phosphatidylglycerol) (periplasm) (rxn99221)
   H2O + Phosphatidylglycerol dioctadec-11-enoyl => H+ + octadecenoate + 1-Acyl-sn-glycero-3-phosphoglycerol octadec-11-enoyl  (periplasm)
   Genes: (PA1615) or (PA2155) or (PA2949) or (PA4339)
   Note: PROTEIN_ASSOCIATION: PA1615 or PA2155 or PA2949 or PA4339
PROTEIN_CLASS: null
SOURCE: Curation
DGR: null
DGR_ERROR: null
KEGG: null
METACYC: null
BIGG: null
IMO1056: null
KEGG_PATHWAY: null
METACYC_PATHWAY: null
MODELSEED_PATHWAY: null
REFERENCES: null

310. Lysophospholipase L1 (2-acylglycerophosphoglycerol, n-C181) (periplasm) (rxn99211)
   H2O + 1-Acyl-sn-glycero-3-phosphoglycerol octadec-11-enoyl => H+ + Glycerophosphoglycerol + octadecenoate  (periplasm)
   Genes: tesA [PA2856]
   Note: PROTEIN_ASSOCIATION: TesA
PROTEIN_CLASS: 3.1.1.5
SOURCE: Curation
DGR: null
DGR_ERROR: null
KEGG: null
METACYC: null
BIGG: null
IMO1056: null
KEGG_PATHWAY: null
METACYC_PATHWAY: null
MODELSEED_PATHWAY: null
REFERENCES: null

311. palmitoyl-cardiolipin synthase (rxn10334)
   Glycerol + cardiolipin tetrahexadecanoyl <=> 2 Phosphatidylglycerol dihexadecanoyl  (periplasm)
   Genes: (PA2155) or (PA5310) or (cls [PA5394])
   Note: PROTEIN_ASSOCIATION: PA2155 or PA5310 or Cls
PROTEIN_CLASS: 2.7.8.-
SOURCE: Opt208964
DGR: 0
DGR_ERROR: 2
KEGG: null
METACYC: null
BIGG: null
IMO1056: null
KEGG_PATHWAY: null
METACYC_PATHWAY: null
MODELSEED_PATHWAY: null
REFERENCES: null

312. Phospholipase A1 (phosphatidylglycerol) (periplasm) (rxn99130)
   H2O + Phosphatidylglycerol dihexadecanoyl => H+ + Palmitate + 2-Acyl-sn-glycero-3-phosphoglycerol hexadecanoyl  (periplasm)
   Genes: (PA1615) or (PA2155) or (PA2949) or (PA4339)
   Note: PROTEIN_ASSOCIATION: PA1615 or PA2155 or PA2949 or PA4339
PROTEIN_CLASS: null
SOURCE: Curation
DGR: null
DGR_ERROR: null
KEGG: null
METACYC: null
BIGG: null
IMO1056: null
KEGG_PATHWAY: null
METACYC_PATHWAY: null
MODELSEED_PATHWAY: null
REFERENCES: null

313. Phospholipase A2 (phosphatidylglycerol) (periplasm) (rxn99131)
   H2O + Phosphatidylglycerol dihexadecanoyl => H+ + Palmitate + 1-Acyl-sn-glycero-3-phosphoglycerol hexadecanoyl  (periplasm)
   Genes: (PA1615) or (PA2155) or (PA2949) or (PA4339)
   Note: PROTEIN_ASSOCIATION: PA1615 or PA2155 or PA2949 or PA4339
PROTEIN_CLASS: null
SOURCE: Curation
DGR: null
DGR_ERROR: null
KEGG: null
METACYC: null
BIGG: null
IMO1056: null
KEGG_PATHWAY: null
METACYC_PATHWAY: null
MODELSEED_PATHWAY: null
REFERENCES: null

314. Lysophospholipase L1 (2-acylglycerophosphoglycerol, n-C160) (periplasm) (rxn99121)
   H2O + 1-Acyl-sn-glycero-3-phosphoglycerol hexadecanoyl => H+ + Palmitate + Glycerophosphoglycerol  (periplasm)
   Genes: tesA [PA2856]
   Note: PROTEIN_ASSOCIATION: TesA
PROTEIN_CLASS: 3.1.1.5
SOURCE: Curation
DGR: null
DGR_ERROR: null
KEGG: null
METACYC: null
BIGG: null
IMO1056: null
KEGG_PATHWAY: null
METACYC_PATHWAY: null
MODELSEED_PATHWAY: null
REFERENCES: null

315. myristoyl-cardiolipin synthase (rxn10335)
   Glycerol + cardiolipin tetratetradecanoyl <=> 2 Phosphatidylglycerol ditetradecanoyl  (periplasm)
   Genes: (PA2155) or (PA5310) or (cls [PA5394])
   Note: PROTEIN_ASSOCIATION: PA2155 or PA5310 or Cls
PROTEIN_CLASS: 2.7.8.-
SOURCE: Opt208964
DGR: 0
DGR_ERROR: 2
KEGG: null
METACYC: null
BIGG: null
IMO1056: null
KEGG_PATHWAY: null
METACYC_PATHWAY: null
MODELSEED_PATHWAY: null
REFERENCES: null

316. Phospholipase A1 (phosphatidylglycerol) (periplasm) (rxn99100)
   H2O + Phosphatidylglycerol ditetradecanoyl => H+ + Myristic acid + 2-Acyl-sn-glycero-3-phosphoglycerol tetradecanoyl  (periplasm)
   Genes: (PA1615) or (PA2155) or (PA2949) or (PA4339)
   Note: PROTEIN_ASSOCIATION: PA1615 or PA2155 or PA2949 or PA4339
PROTEIN_CLASS: null
SOURCE: Curation
DGR: null
DGR_ERROR: null
KEGG: null
METACYC: null
BIGG: null
IMO1056: null
KEGG_PATHWAY: null
METACYC_PATHWAY: null
MODELSEED_PATHWAY: null
REFERENCES: null

317. Phospholipase A2 (phosphatidylglycerol) (periplasm) (rxn99101)
   H2O + Phosphatidylglycerol ditetradecanoyl => H+ + Myristic acid + 1-Acyl-sn-glycero-3-phosphoglycerol tetradecanoyl  (periplasm)
   Genes: (PA1615) or (PA2155) or (PA2949) or (PA4339)
   Note: PROTEIN_ASSOCIATION: PA1615 or PA2155 or PA2949 or PA4339
PROTEIN_CLASS: null
SOURCE: Curation
DGR: null
DGR_ERROR: null
KEGG: null
METACYC: null
BIGG: null
IMO1056: null
KEGG_PATHWAY: null
METACYC_PATHWAY: null
MODELSEED_PATHWAY: null
REFERENCES: null

318. Lysophospholipase L1 (2-acylglycerophosphoglycerol, n-C140) (periplasm) (rxn99091)
   H2O + 1-Acyl-sn-glycero-3-phosphoglycerol tetradecanoyl => H+ + Glycerophosphoglycerol + Myristic acid  (periplasm)
   Genes: tesA [PA2856]
   Note: PROTEIN_ASSOCIATION: TesA
PROTEIN_CLASS: 3.1.1.5
SOURCE: Curation
DGR: null
DGR_ERROR: null
KEGG: null
METACYC: null
BIGG: null
IMO1056: null
KEGG_PATHWAY: null
METACYC_PATHWAY: null
MODELSEED_PATHWAY: null
REFERENCES: null

319. Cardiolipin synthase (periplasmic, n-C17:0) (rxn10337)
   Glycerol + Isoheptadecanoylcardiolipin (B. subtilis) <=> 2 Diisoheptadecanoylphosphatidylglycerol  (periplasm)
   Genes: (PA2155) or (PA5310) or (cls [PA5394])
   Note: PROTEIN_ASSOCIATION: PA2155 or PA5310 or Cls
PROTEIN_CLASS: 2.7.8.-
SOURCE: Opt208964
DGR: 0
DGR_ERROR: 2
KEGG: null
METACYC: null
BIGG: null
IMO1056: null
KEGG_PATHWAY: null
METACYC_PATHWAY: null
MODELSEED_PATHWAY: null
REFERENCES: null

320. Phospholipase A1 (phosphatidylglycerol) (periplasm, iso-C170) (rxn99495)
   H2O + Diisoheptadecanoylphosphatidylglycerol => H+ + 15-Methylhexadecanoate + 2-Acyl-sn-glycero-3-phosphoglycerol 15-Methylhexadecanoyl  (periplasm)
   Genes: (PA1615) or (PA2155) or (PA2949) or (PA4339)
   Note: PROTEIN_ASSOCIATION: PA1615 or PA2155 or PA2949 or PA4339
PROTEIN_CLASS: null
SOURCE: Curation
DGR: null
DGR_ERROR: null
KEGG: null
METACYC: null
BIGG: null
IMO1056: null
KEGG_PATHWAY: null
METACYC_PATHWAY: null
MODELSEED_PATHWAY: null
REFERENCES: null

321. Phospholipase A2 (phosphatidylglycerol) (periplasm, iso-C170) (rxn99496)
   H2O + Diisoheptadecanoylphosphatidylglycerol => H+ + 15-Methylhexadecanoate + 1-Acyl-sn-glycero-3-phosphoglycerol 15-Methylhexadecanoyl  (periplasm)
   Genes: (PA1615) or (PA2155) or (PA2949) or (PA4339)
   Note: PROTEIN_ASSOCIATION: PA1615 or PA2155 or PA2949 or PA4339
PROTEIN_CLASS: null
SOURCE: Curation
DGR: null
DGR_ERROR: null
KEGG: null
METACYC: null
BIGG: null
IMO1056: null
KEGG_PATHWAY: null
METACYC_PATHWAY: null
MODELSEED_PATHWAY: null
REFERENCES: null

322. Lysophospholipase L1 (2-acylglycerophosphoglycerol, iso-C170) (periplasm) (rxn99473)
   H2O + 1-Acyl-sn-glycero-3-phosphoglycerol 15-Methylhexadecanoyl => H+ + Glycerophosphoglycerol + 15-Methylhexadecanoate  (periplasm)
   Genes: tesA [PA2856]
   Note: PROTEIN_ASSOCIATION: TesA
PROTEIN_CLASS: 3.1.1.5
SOURCE: Curation
DGR: null
DGR_ERROR: null
KEGG: null
METACYC: null
BIGG: null
IMO1056: null
KEGG_PATHWAY: null
METACYC_PATHWAY: null
MODELSEED_PATHWAY: null
REFERENCES: null

323. Cardiolipin (Anteisoheptadecanoyl) synthase (periplasm) (rxn10338)
   Glycerol + Anteisoheptadecanoylcardiolipin (B. subtilis) <=> 2 Dianteisoheptadecanoylphosphatidylglycerol  (periplasm)
   Genes: (PA2155) or (PA5310) or (cls [PA5394])
   Note: PROTEIN_ASSOCIATION: PA2155 or PA5310 or Cls
PROTEIN_CLASS: 2.7.8.-
SOURCE: Opt208964
DGR: 0
DGR_ERROR: 2
KEGG: null
METACYC: null
BIGG: null
IMO1056: null
KEGG_PATHWAY: null
METACYC_PATHWAY: null
MODELSEED_PATHWAY: null
REFERENCES: null

324. Phospholipase A1 (phosphatidylglycerol) (periplasm) (rxn99685)
   H2O + Dianteisoheptadecanoylphosphatidylglycerol => H+ + fa12 + 2-Acyl-sn-glycero-3-phosphoglycerol 14-Methylhexadecanoyl  (periplasm)
   Genes: (PA1615) or (PA2155) or (PA2949) or (PA4339)
   Note: PROTEIN_ASSOCIATION: PA1615 or PA2155 or PA2949 or PA4339
PROTEIN_CLASS: null
SOURCE: Curation
DGR: null
DGR_ERROR: null
KEGG: null
METACYC: null
BIGG: null
IMO1056: null
KEGG_PATHWAY: null
METACYC_PATHWAY: null
MODELSEED_PATHWAY: null
REFERENCES: null

325. Phospholipase A2 (phosphatidylglycerol) (periplasm) (rxn99686)
   H2O + Dianteisoheptadecanoylphosphatidylglycerol => H+ + fa12 + 1-Acyl-sn-glycero-3-phosphoglycerol 14-Methylhexadecanoyl  (periplasm)
   Genes: (PA1615) or (PA2155) or (PA2949) or (PA4339)
   Note: PROTEIN_ASSOCIATION: PA1615 or PA2155 or PA2949 or PA4339
PROTEIN_CLASS: null
SOURCE: Curation
DGR: null
DGR_ERROR: null
KEGG: null
METACYC: null
BIGG: null
IMO1056: null
KEGG_PATHWAY: null
METACYC_PATHWAY: null
MODELSEED_PATHWAY: null
REFERENCES: null

326. Lysophospholipase L1 (2-acylglycerophosphoglycerol, anteiso-n170) (periplasm) (rxn99680)
   H2O + 1-Acyl-sn-glycero-3-phosphoglycerol 14-Methylhexadecanoyl => H+ + Glycerophosphoglycerol + fa12  (periplasm)
   Genes: tesA [PA2856]
   Note: PROTEIN_ASSOCIATION: TesA
PROTEIN_CLASS: 3.1.1.5
SOURCE: Curation
DGR: null
DGR_ERROR: null
KEGG: null
METACYC: null
BIGG: null
IMO1056: null
KEGG_PATHWAY: null
METACYC_PATHWAY: null
MODELSEED_PATHWAY: null
REFERENCES: null

327. Cardiolipin (Isotetradecanoyl) synthase (periplasm) (rxn10339)
   Glycerol + Isotetradecanoylcardiolipin (B. subtilis) <=> 2 Diisotetradecanoylphosphatidylglycerol  (periplasm)
   Genes: (PA2155) or (PA5310) or (cls [PA5394])
   Note: PROTEIN_ASSOCIATION: PA2155 or PA5310 or Cls
PROTEIN_CLASS: 2.7.8.-
SOURCE: Opt208964
DGR: 0
DGR_ERROR: 2
KEGG: null
METACYC: null
BIGG: null
IMO1056: null
KEGG_PATHWAY: null
METACYC_PATHWAY: null
MODELSEED_PATHWAY: null
REFERENCES: null

328. Phospholipase A1 (phosphatidylglycerol) (periplasm) (rxn99521)
   H2O + Diisotetradecanoylphosphatidylglycerol => H+ + 12-Methyltridecanoate + 2-Acyl-sn-glycero-3-phosphoglycerol 12-Methyltridecanoyl  (periplasm)
   Genes: (PA1615) or (PA2155) or (PA2949) or (PA4339)
   Note: PROTEIN_ASSOCIATION: PA1615 or PA2155 or PA2949 or PA4339
PROTEIN_CLASS: null
SOURCE: Curation
DGR: null
DGR_ERROR: null
KEGG: null
METACYC: null
BIGG: null
IMO1056: null
KEGG_PATHWAY: null
METACYC_PATHWAY: null
MODELSEED_PATHWAY: null
REFERENCES: null

329. Phospholipase A2 (phosphatidylglycerol) (periplasm) (rxn99522)
   H2O + Diisotetradecanoylphosphatidylglycerol => H+ + 12-Methyltridecanoate + 1-Acyl-sn-glycero-3-phosphoglycerol 12-Methyltridecanoyl  (periplasm)
   Genes: (PA1615) or (PA2155) or (PA2949) or (PA4339)
   Note: PROTEIN_ASSOCIATION: PA1615 or PA2155 or PA2949 or PA4339
PROTEIN_CLASS: null
SOURCE: Curation
DGR: null
DGR_ERROR: null
KEGG: null
METACYC: null
BIGG: null
IMO1056: null
KEGG_PATHWAY: null
METACYC_PATHWAY: null
MODELSEED_PATHWAY: null
REFERENCES: null

330. Lysophospholipase L1 (2-acylglycerophosphoglycerol, iso-n140) (periplasm) (rxn99516)
   H2O + 1-Acyl-sn-glycero-3-phosphoglycerol 12-Methyltridecanoyl => H+ + Glycerophosphoglycerol + 12-Methyltridecanoate  (periplasm)
   Genes: tesA [PA2856]
   Note: PROTEIN_ASSOCIATION: TesA
PROTEIN_CLASS: 3.1.1.5
SOURCE: Curation
DGR: null
DGR_ERROR: null
KEGG: null
METACYC: null
BIGG: null
IMO1056: null
KEGG_PATHWAY: null
METACYC_PATHWAY: null
MODELSEED_PATHWAY: null
REFERENCES: null

331. Cardiolipin (Isopentadecanoyl) synthase (periplasm) (rxn10340)
   Glycerol + Isopentadecanoylcardiolipin (B. subtilis) <=> 2 Diisopentadecanoylphosphatidylglycerol  (periplasm)
   Genes: (PA2155) or (PA5310) or (cls [PA5394])
   Note: PROTEIN_ASSOCIATION: PA2155 or PA5310 or Cls
PROTEIN_CLASS: 2.7.8.-
SOURCE: Opt208964
DGR: 0
DGR_ERROR: 2
KEGG: null
METACYC: null
BIGG: null
IMO1056: null
KEGG_PATHWAY: null
METACYC_PATHWAY: null
MODELSEED_PATHWAY: null
REFERENCES: null

332. Phospholipase A1 (phosphatidylglycerol) (periplasm) (rxn99603)
   H2O + Diisopentadecanoylphosphatidylglycerol => H+ + 13-Methyltetradecanoate + 2-Acyl-sn-glycero-3-phosphoglycerol 13-Methyltetradecanoyl  (periplasm)
   Genes: (PA1615) or (PA2155) or (PA2949) or (PA4339)
   Note: PROTEIN_ASSOCIATION: PA1615 or PA2155 or PA2949 or PA4339
PROTEIN_CLASS: null
SOURCE: Curation
DGR: null
DGR_ERROR: null
KEGG: null
METACYC: null
BIGG: null
IMO1056: null
KEGG_PATHWAY: null
METACYC_PATHWAY: null
MODELSEED_PATHWAY: null
REFERENCES: null

333. Phospholipase A2 (phosphatidylglycerol) (periplasm) (rxn99604)
   H2O + Diisopentadecanoylphosphatidylglycerol => H+ + 13-Methyltetradecanoate + 1-Acyl-sn-glycero-3-phosphoglycerol 13-Methyltetradecanoyl  (periplasm)
   Genes: (PA1615) or (PA2155) or (PA2949) or (PA4339)
   Note: PROTEIN_ASSOCIATION: PA1615 or PA2155 or PA2949 or PA4339
PROTEIN_CLASS: null
SOURCE: Curation
DGR: null
DGR_ERROR: null
KEGG: null
METACYC: null
BIGG: null
IMO1056: null
KEGG_PATHWAY: null
METACYC_PATHWAY: null
MODELSEED_PATHWAY: null
REFERENCES: null

334. Lysophospholipase L1 (2-acylglycerophosphoglycerol, iso-n150) (periplasm) (rxn99598)
   H2O + 1-Acyl-sn-glycero-3-phosphoglycerol 13-Methyltetradecanoyl => H+ + Glycerophosphoglycerol + 13-Methyltetradecanoate  (periplasm)
   Genes: tesA [PA2856]
   Note: PROTEIN_ASSOCIATION: TesA
PROTEIN_CLASS: 3.1.1.5
SOURCE: Curation
DGR: null
DGR_ERROR: null
KEGG: null
METACYC: null
BIGG: null
IMO1056: null
KEGG_PATHWAY: null
METACYC_PATHWAY: null
MODELSEED_PATHWAY: null
REFERENCES: null

335. Cardiolipin (Anteisopentadecanoyl) synthase (periplasm) (rxn10341)
   Glycerol + Anteisopentadecanoylcardiolipin (B. subtilis) <=> 2 Dianteisopentadecanoylphosphatidylglycerol  (periplasm)
   Genes: (PA2155) or (PA5310) or (cls [PA5394])
   Note: PROTEIN_ASSOCIATION: PA2155 or PA5310 or Cls
PROTEIN_CLASS: 2.7.8.-
SOURCE: Opt208964
DGR: 0
DGR_ERROR: 2
KEGG: null
METACYC: null
BIGG: null
IMO1056: null
KEGG_PATHWAY: null
METACYC_PATHWAY: null
MODELSEED_PATHWAY: null
REFERENCES: null

336. Phospholipase A1 (phosphatidylglycerol) (periplasm) (rxn99562)
   H2O + Dianteisopentadecanoylphosphatidylglycerol => H+ + 12-Methyltetradecanoate + 2-Acyl-sn-glycero-3-phosphoglycerol 12-Methyltetradecanoyl  (periplasm)
   Genes: (PA1615) or (PA2155) or (PA2949) or (PA4339)
   Note: PROTEIN_ASSOCIATION: PA1615 or PA2155 or PA2949 or PA4339
PROTEIN_CLASS: null
SOURCE: Curation
DGR: null
DGR_ERROR: null
KEGG: null
METACYC: null
BIGG: null
IMO1056: null
KEGG_PATHWAY: null
METACYC_PATHWAY: null
MODELSEED_PATHWAY: null
REFERENCES: null

337. Phospholipase A2 (phosphatidylglycerol) (periplasm) (rxn99563)
   H2O + Dianteisopentadecanoylphosphatidylglycerol => H+ + 12-Methyltetradecanoate + 1-Acyl-sn-glycero-3-phosphoglycerol 12-Methyltetradecanoyl  (periplasm)
   Genes: (PA1615) or (PA2155) or (PA2949) or (PA4339)
   Note: PROTEIN_ASSOCIATION: PA1615 or PA2155 or PA2949 or PA4339
PROTEIN_CLASS: null
SOURCE: Curation
DGR: null
DGR_ERROR: null
KEGG: null
METACYC: null
BIGG: null
IMO1056: null
KEGG_PATHWAY: null
METACYC_PATHWAY: null
MODELSEED_PATHWAY: null
REFERENCES: null

338. Lysophospholipase L1 (2-acylglycerophosphoglycerol, anteiso-n150) (periplasm) (rxn99557)
   H2O + 1-Acyl-sn-glycero-3-phosphoglycerol 12-Methyltetradecanoyl => H+ + Glycerophosphoglycerol + 12-Methyltetradecanoate  (periplasm)
   Genes: tesA [PA2856]
   Note: PROTEIN_ASSOCIATION: TesA
PROTEIN_CLASS: 3.1.1.5
SOURCE: Curation
DGR: null
DGR_ERROR: null
KEGG: null
METACYC: null
BIGG: null
IMO1056: null
KEGG_PATHWAY: null
METACYC_PATHWAY: null
MODELSEED_PATHWAY: null
REFERENCES: null

339. Cardiolipin (Isohexadecanoyl) synthase (periplasm) (rxn10342)
   Glycerol + Isohexadecanoylcardiolipin (B. subtilis) <=> 2 Diisohexadecanoylphosphatidylglycerol  (periplasm)
   Genes: (PA2155) or (PA5310) or (cls [PA5394])
   Note: PROTEIN_ASSOCIATION: PA2155 or PA5310 or Cls
PROTEIN_CLASS: 2.7.8.-
SOURCE: Opt208964
DGR: 0
DGR_ERROR: 2
KEGG: null
METACYC: null
BIGG: null
IMO1056: null
KEGG_PATHWAY: null
METACYC_PATHWAY: null
MODELSEED_PATHWAY: null
REFERENCES: null

340. Phospholipase A1 (phosphatidylglycerol) (periplasm) (rxn99644)
   H2O + Diisohexadecanoylphosphatidylglycerol => H+ + 14-Methylpentadecanoate + 2-Acyl-sn-glycero-3-phosphoglycerol 14-Methylpentadecanoyl  (periplasm)
   Genes: (PA1615) or (PA2155) or (PA2949) or (PA4339)
   Note: PROTEIN_ASSOCIATION: PA1615 or PA2155 or PA2949 or PA4339
PROTEIN_CLASS: null
SOURCE: Curation
DGR: null
DGR_ERROR: null
KEGG: null
METACYC: null
BIGG: null
IMO1056: null
KEGG_PATHWAY: null
METACYC_PATHWAY: null
MODELSEED_PATHWAY: null
REFERENCES: null

341. Phospholipase A2 (phosphatidylglycerol) (periplasm) (rxn99645)
   H2O + Diisohexadecanoylphosphatidylglycerol => H+ + 14-Methylpentadecanoate + 1-Acyl-sn-glycero-3-phosphoglycerol 14-Methylpentadecanoyl  (periplasm)
   Genes: (PA1615) or (PA2155) or (PA2949) or (PA4339)
   Note: PROTEIN_ASSOCIATION: PA1615 or PA2155 or PA2949 or PA4339
PROTEIN_CLASS: null
SOURCE: Curation
DGR: null
DGR_ERROR: null
KEGG: null
METACYC: null
BIGG: null
IMO1056: null
KEGG_PATHWAY: null
METACYC_PATHWAY: null
MODELSEED_PATHWAY: null
REFERENCES: null

342. Lysophospholipase L1 (2-acylglycerophosphoglycerol, iso-n160) (periplasm) (rxn99639)
   H2O + 1-Acyl-sn-glycero-3-phosphoglycerol 14-Methylpentadecanoyl => H+ + Glycerophosphoglycerol + 14-Methylpentadecanoate  (periplasm)
   Genes: tesA [PA2856]
   Note: PROTEIN_ASSOCIATION: TesA
PROTEIN_CLASS: 3.1.1.5
SOURCE: Curation
DGR: null
DGR_ERROR: null
KEGG: null
METACYC: null
BIGG: null
IMO1056: null
KEGG_PATHWAY: null
METACYC_PATHWAY: null
MODELSEED_PATHWAY: null
REFERENCES: null

343. Phosphatidylglycerol phosphate phosphatase (n-C18:0) (periplasm) (rxn99048)
   H2O + Phosphatidylglycerophosphate dioctadecanoyl => Phosphate + H+ + Phosphatidylglycerol dioctadecanoyl  (periplasm)
   Genes: pgpA [PA4050]
   Note: PROTEIN_ASSOCIATION: PgpA
PROTEIN_CLASS: 3.1.3.27
SOURCE: Curation
DGR: null
DGR_ERROR: null
KEGG: null
METACYC: null
BIGG: null
IMO1056: null
KEGG_PATHWAY: null
METACYC_PATHWAY: null
MODELSEED_PATHWAY: null
REFERENCES: null

344. Lysophospholipase L2 (2-acylglycerophosphocholine, n-C180) (rxn99053)
   H2O + 2-Acyl-sn-glycero-3-phosphocholine octadecanoyl => H+ + Glycerophosphocholine + ocdca  (cytosol)
   Genes: (PA0308) or (PA3301)
   Note: PROTEIN_ASSOCIATION: PA0308 or PA3301
PROTEIN_CLASS: 3.1.1.5
SOURCE: Curation
DGR: null
DGR_ERROR: null
KEGG: null
METACYC: null
BIGG: null
IMO1056: null
KEGG_PATHWAY: null
METACYC_PATHWAY: null
MODELSEED_PATHWAY: null
REFERENCES: null